Metabolic pathways - Thalassospira lucentensis (part 6 of 8)
KEGG pathway tlu01100
Organism: Thalassospira lucentensis (Prokaryotes > Bacteria > Alphaproteobacteria > Thalassospira)
The steps and any description are KEGG's general ones. This genome's genes are matched to them by orthology.

Further reactions:
Acetoacetate <=> (R)-3-Hydroxybutanoate. (R)-3-Hydroxybutanoate + NAD+ <=> Acetoacetate + NADH + H+ (R01361, EC 1.1.1.30). Catalysed by 3-hydroxybutyrate dehydrogenase: R1T41_05735.
3-Aminopropanal <=> beta-Alanine. 3-Aminopropanal + NAD+ + H2O <=> beta-Alanine + NADH + H+ (R00904, EC 1.2.1.3). Catalysed by aldehyde dehydrogenase (NAD+): R1T41_04760, R1T41_04935, R1T41_18660.
UDP-2,3-diacetamido-2,3-dideoxy-alpha-D-glucuronate <=> UDP-2,3-diacetamido-2,3-dideoxy-alpha-D-mannuronate (R09600, EC 5.1.3.23). Catalysed by UDP-GlcNAc3NAcA epimerase: R1T41_00940.
1D-myo-Inositol 3-phosphate <=> myo-Inositol. 1D-myo-Inositol 3-phosphate + H2O <=> myo-Inositol + Orthophosphate (R01187, EC 3.1.3.25). Catalysed by myo-inositol-1(or 4)-monophosphatase: R1T41_13245, R1T41_15590.
Agmatine <=> Putrescine. Agmatine + H2O <=> Putrescine + Urea (R01157, EC 3.5.3.11). Catalysed by agmatinase: R1T41_12100, speB (R1T41_19620).
N4-Acetylaminobutanal <=> 4-Acetamidobutanoate. N4-Acetylaminobutanal + NAD+ + H2O <=> 4-Acetamidobutanoate + NADH + H+ (R05050, EC 1.2.1.3). Catalysed by aldehyde dehydrogenase (NAD+): R1T41_04760, R1T41_04935, R1T41_18660.
gamma-L-Glutamylputrescine <=> gamma-Glutamyl-gamma-aminobutyraldehyde. gamma-L-Glutamylputrescine + H2O + Oxygen <=> gamma-Glutamyl-gamma-aminobutyraldehyde + Ammonia + Hydrogen peroxide (R07415, EC 1.4.3.-). Catalysed by gamma-glutamylputrescine oxidase: R1T41_19660.
2-Oxo-2,3-dihydrofuran-5-acetate <=> 3-Oxoadipate. 2-Oxo-2,3-dihydrofuran-5-acetate + H2O <=> 3-Oxoadipate (R02991, EC 3.1.1.24). Catalysed by 3-oxoadipate enol-lactonase: pcaD (R1T41_19905).
1-Acyl-sn-glycerol 3-phosphate <=> Phosphatidate. Phosphatidate + CoA <=> 1-Acyl-sn-glycerol 3-phosphate + Acyl-CoA (R02241, EC 2.3.1.51). Catalysed by 1-acyl-sn-glycerol-3-phosphate acyltransferase: R1T41_05280.
(S)-1-Pyrroline-5-carboxylate <=> L-Proline. L-Proline + NAD+ <=> (S)-1-Pyrroline-5-carboxylate + NADH + H+ (R01248, EC 1.5.1.2). Catalysed by pyrroline-5-carboxylate reductase: proC.
3-(Methylthio)propanoyl-CoA <=> 3-(Methylthio)acryloyl-CoA. 3-(Methylthio)propanoyl-CoA + Acceptor <=> 3-(Methylthio)acryloyl-CoA + Reduced acceptor (R11130, EC 1.3.99.41). Catalysed by 3-(methylsulfanyl)propanoyl-CoA dehydrogenase: R1T41_06880, R1T41_21180.
Prephenate <=> Phenylpyruvate. Prephenate <=> Phenylpyruvate + H2O + CO2 (R01373, EC 4.2.1.51). Catalysed by prephenate dehydratase: R1T41_06095; chorismate mutase / prephenate dehydratase: R1T41_05310.
Phenylpyruvate <=> L-Phenylalanine. L-Phenylalanine + 2-Oxoglutarate <=> Phenylpyruvate + L-Glutamate (R00694, EC 2.6.1.1, 2.6.1.9). Catalysed by aspartate aminotransferase: R1T41_03950; histidinol-phosphate aminotransferase: hisC.
Prephenate <=> 3-(4-Hydroxyphenyl)pyruvate. Prephenate + NAD+ <=> 3-(4-Hydroxyphenyl)pyruvate + CO2 + NADH + H+ (R01728, EC 1.3.1.12). Catalysed by cyclohexadieny/prephenate dehydrogenase: R1T41_05300.
L-Arogenate <=> L-Phenylalanine. L-Arogenate <=> L-Phenylalanine + H2O + CO2 (R00691, EC 4.2.1.51). Catalysed by prephenate dehydratase: R1T41_06095; chorismate mutase / prephenate dehydratase: R1T41_05310.
L-Ornithine <=> Putrescine. L-Ornithine <=> Putrescine + CO2 (R00670, EC 4.1.1.17). Catalysed by ornithine decarboxylase: R1T41_01120, R1T41_18655.
D-Arginine <=> 5-Guanidino-2-oxopentanoate. D-Arginine + Acceptor + H2O <=> 5-Guanidino-2-oxopentanoate + Ammonia + Reduced acceptor (R11018, EC 1.4.99.6). Catalysed by D-arginine dehydrogenase: R1T41_19750.
Hexadecanoic acid <=> Palmitoyl-CoA. ATP + Hexadecanoic acid + CoA <=> AMP + Palmitoyl-CoA + Diphosphate (R01280, EC 6.2.1.3). Catalysed by long-chain-fatty-acid---CoA ligase: R1T41_02250, R1T41_04840, R1T41_06860.
Ubiquinone + NADH + H+ => Ubiquinol + NAD+. Ubiquinone + NADH + H+ + 4 H+ <=> Ubiquinol + NAD+ + 4 H+ (R11945, EC 7.1.1.2). Catalysed by NADH-quinone oxidoreductase subunit E: nuoE (R1T41_19150); NADH-quinone oxidoreductase subunit F: nuoF (R1T41_19145); NADH-quinone oxidoreductase subunit G: nuoG (R1T41_19140); NADH-quinone oxidoreductase subunit H: nuoH (R1T41_19135); NADH-quinone oxidoreductase subunit I: nuoI (R1T41_19130); NADH-quinone oxidoreductase subunit J: R1T41_19125; NADH-quinone oxidoreductase subunit K: nuoK (R1T41_19120); NADH-quinone oxidoreductase subunit L: nuoL (R1T41_19115); NADH-quinone oxidoreductase subunit M: R1T41_19110; NADH-quinone oxidoreductase subunit N: nuoN (R1T41_19105).
D-Ribose 5-phosphate <=> 5-Phospho-alpha-D-ribose 1-diphosphate. ATP + D-Ribose 5-phosphate <=> AMP + 5-Phospho-alpha-D-ribose 1-diphosphate (R01049, EC 2.7.6.1). Catalysed by ribose-phosphate pyrophosphokinase: R1T41_04040.
2-Oxoadipate <=> Glutaryl-CoA. 2-Oxoadipate + CoA + NAD+ <=> Glutaryl-CoA + CO2 + NADH + H+ (R01933, EC 1.2.1.-). Catalysed by dihydrolipoyl dehydrogenase: lpdA; 2-oxoglutarate dehydrogenase E2 component (dihydrolipoamide succinyltransferase): odhB.
3-Dehydroshikimate <=> 3,4-Dihydroxybenzoate. 3-Dehydroshikimate <=> 3,4-Dihydroxybenzoate + H2O (R01627, EC 4.2.1.118). Catalysed by 3-dehydroshikimate dehydratase: R1T41_08985.
Malonyl-[acyl-carrier protein] + Hexadecanoyl-[acp] <=> 3-Oxostearoyl-[acp]. Hexadecanoyl-[acp] + Malonyl-[acyl-carrier protein] <=> 3-Oxostearoyl-[acp] + Acyl-carrier protein + CO2 (R07762, EC 2.3.1.179, 2.3.1.41). Catalysed by 3-oxoacyl-[acyl-carrier-protein] synthase I: R1T41_01560; 3-oxoacyl-[acyl-carrier-protein] synthase II: R1T41_01575, fabF.
3-Oxostearoyl-[acp] <=> (3R)-3-Hydroxyoctadecanoyl-[acyl-carrier protein]. 3-Oxostearoyl-[acp] + NADPH + H+ <=> (3R)-3-Hydroxyoctadecanoyl-[acyl-carrier protein] + NADP+ (R07763, EC 1.1.1.100). Catalysed by 3-oxoacyl-[acyl-carrier protein] reductase: fabG, R1T41_05135, R1T41_07825, R1T41_21850.
(3R)-3-Hydroxyoctadecanoyl-[acyl-carrier protein] <=> (2E)-Octadecenoyl-[acp]. (3R)-3-Hydroxyoctadecanoyl-[acyl-carrier protein] <=> (2E)-Octadecenoyl-[acp] + H2O (R07764, EC 2.3.1.-, 4.2.1.-). Catalysed by 3-hydroxyacyl-[acyl-carrier-protein] dehydratase: fabZ.
(2E)-Octadecenoyl-[acp] <=> Octadecanoyl-[acyl-carrier protein]. (2E)-Octadecenoyl-[acp] + NADH + H+ <=> Octadecanoyl-[acyl-carrier protein] + NAD+ (R07765, EC 1.3.1.9). Catalysed by enoyl-[acyl-carrier protein] reductase I: fabI; enoyl-[acyl-carrier protein] reductase II: R1T41_02320.
Retinol <=> Retinal. Retinol + NAD+ <=> Retinal + NADH + H+ (R02124, EC 1.1.1.1). Catalysed by alcohol dehydrogenase: R1T41_03980; S-(hydroxymethyl)glutathione dehydrogenase / alcohol dehydrogenase: R1T41_05745; alcohol dehydrogenase, propanol-preferring: R1T41_03980, adhP (R1T41_20820).
CoA <=> Acyl-carrier protein. CoA + Apo-[acyl-carrier protein] <=> Adenosine 3',5'-bisphosphate + Acyl-carrier protein (R01625, EC 2.7.8.7, 2.7.8.-). Catalysed by holo-[acyl-carrier protein] synthase: acpS (R1T41_18760); 4'-phosphopantetheinyl transferase: R1T41_01735, R1T41_10975.
Pantetheine 4'-phosphate <=> Dephospho-CoA. Dephospho-CoA + H2O <=> Pantetheine 4'-phosphate + AMP (R03036, EC 3.6.1.9). Catalysed by nucleoside triphosphate diphosphatase: mazG (R1T41_18395).
Acetyl-CoA <=> Malonyl-CoA. Malonyl-CoA <=> Acetyl-CoA + CO2 (R00233, EC 4.1.1.9). Catalysed by malonyl-CoA decarboxylase: R1T41_15205, R1T41_19500.
Acetoacetyl-CoA <=> (S)-3-Hydroxybutanoyl-CoA. (S)-3-Hydroxybutanoyl-CoA + NADP+ <=> Acetoacetyl-CoA + NADPH + H+ (R01976, EC 1.1.1.157). Catalysed by 3-hydroxybutyryl-CoA dehydrogenase: R1T41_05220.
(R)-3-Hydroxybutanoyl-CoA <=> Poly-beta-hydroxybutyrate. n (R)-3-Hydroxybutanoyl-CoA <=> Poly-beta-hydroxybutyrate + n CoA (R04254, EC 2.3.1.304). Catalysed by poly[(R)-3-hydroxyalkanoate] polymerase subunit PhaC: R1T41_04275, phaC (R1T41_16490).
Poly-beta-hydroxybutyrate <=> (R)-3-((R)-3-Hydroxybutanoyloxy)butanoate. Poly-beta-hydroxybutyrate + H2O <=> Poly[(R)-3-hydroxybutanoate]x + (R)-3-((R)-3-Hydroxybutanoyloxy)butanoate (R05118, EC 3.1.1.75). Catalysed by poly(3-hydroxybutyrate) depolymerase: phaZ (R1T41_14275).
3-Oxopropanoate <=> beta-Alanine. L-Alanine + 3-Oxopropanoate <=> Pyruvate + beta-Alanine (R00907, EC 2.6.1.18). Catalysed by beta-alanine--pyruvate transaminase: R1T41_01040.
Methylmalonate <=> (R)-Methylmalonyl-CoA. Methylmalonate + CoA + ATP <=> (R)-Methylmalonyl-CoA + AMP + Diphosphate (R03383, EC 6.2.1.-). Catalysed by malonyl-CoA/methylmalonyl-CoA synthetase: R1T41_15200, R1T41_18650.
Propanoyl-CoA <=> 2-Methylacetoacetyl-CoA. Propanoyl-CoA + Acetyl-CoA <=> CoA + 2-Methylacetoacetyl-CoA (R00927, EC 2.3.1.16). Catalysed by acetyl-CoA acyltransferase: R1T41_06870.
2,5-Dichloro-4-oxohex-2-enedioate <=> 2,5-Dichloro-carboxymethylenebut-2-en-4-olide. 2,5-Dichloro-carboxymethylenebut-2-en-4-olide + H2O <=> 2,5-Dichloro-4-oxohex-2-enedioate (R06835, EC 3.1.1.45). Catalysed by carboxymethylenebutenolidase: R1T41_01230.
L-Glutamate <=> L-Glutamine. L-Glutamine + H2O <=> L-Glutamate + Ammonia (R00256, EC 3.5.1.2, 6.3.5.5). Catalysed by glutaminase: R1T41_16215; carbamoyl-phosphate synthase large subunit: carB; carbamoyl-phosphate synthase small subunit: carA; phosphoribosylformylglycinamidine synthase subunit PurQ / glutaminase: purQ.
2-Oxoglutarate <=> L-Glutamate. 2 L-Glutamate + NADP+ <=> L-Glutamine + 2-Oxoglutarate + NADPH + H+ (R00114, EC 1.4.1.13). Catalysed by glutamate synthase (NADPH) large chain: gltB; glutamate synthase (NADPH) small chain: R1T41_05500.
L-Glutamate <=> (S)-1-Pyrroline-5-carboxylate. (S)-1-Pyrroline-5-carboxylate + NAD+ + 2 H2O <=> L-Glutamate + NADH + H+ (R00707, EC 1.2.1.88). Catalysed by RHH-type transcriptional regulator, proline utilization regulon repressor / proline dehydrogenase / delta 1-pyrroline-5-carboxylate dehydrogenase: putA.
2-Oxoglutarate <=> L-Glutamate. L-Glutamate + NAD+ + H2O <=> 2-Oxoglutarate + Ammonia + NADH + H+ (R00243, EC 1.4.1.2). Catalysed by glutamate dehydrogenase: R1T41_06440.
Glyoxylate <=> Glycolate. Glycolate + NADP+ <=> Glyoxylate + NADPH + H+ (R00465, EC 1.1.1.79). Catalysed by glyoxylate/hydroxypyruvate reductase: R1T41_07835.
(4R)-4-Hydroxy-2-oxoglutarate <=> L-erythro-4-Hydroxyglutamate. L-erythro-4-Hydroxyglutamate + 2-Oxoglutarate <=> (4R)-4-Hydroxy-2-oxoglutarate + L-Glutamate (R05052, EC 2.6.1.1). Catalysed by aspartate aminotransferase: R1T41_03950.
L-erythro-4-Hydroxyglutamate <=> L-1-Pyrroline-3-hydroxy-5-carboxylate. L-1-Pyrroline-3-hydroxy-5-carboxylate + NAD+ + 2 H2O <=> L-erythro-4-Hydroxyglutamate + NADH + H+ (R04444, EC 1.2.1.88). Catalysed by RHH-type transcriptional regulator, proline utilization regulon repressor / proline dehydrogenase / delta 1-pyrroline-5-carboxylate dehydrogenase: putA.
L-erythro-4-Hydroxyglutamate <=> L-1-Pyrroline-3-hydroxy-5-carboxylate. L-1-Pyrroline-3-hydroxy-5-carboxylate + NADP+ + 2 H2O <=> L-erythro-4-Hydroxyglutamate + NADPH + H+ (R04445, EC 1.2.1.88). Catalysed by RHH-type transcriptional regulator, proline utilization regulon repressor / proline dehydrogenase / delta 1-pyrroline-5-carboxylate dehydrogenase: putA.
L-erythro-4-Hydroxyglutamate <=> L-4-Hydroxyglutamate semialdehyde. L-erythro-4-Hydroxyglutamate + NADH + H+ <=> L-4-Hydroxyglutamate semialdehyde + NAD+ + H2O (R05051, EC 1.2.1.88). Catalysed by RHH-type transcriptional regulator, proline utilization regulon repressor / proline dehydrogenase / delta 1-pyrroline-5-carboxylate dehydrogenase: putA.
(4R)-4-Hydroxy-2-oxoglutarate <=> L-erythro-4-Hydroxyglutamate. D-Aspartate + (4R)-4-Hydroxy-2-oxoglutarate <=> Oxaloacetate + L-erythro-4-Hydroxyglutamate (R05053, EC 2.6.1.21). Catalysed by D-alanine transaminase: R1T41_13515.
Glyoxylate <=> Glycolate. Glycolate + Acceptor <=> Glyoxylate + Reduced acceptor (R00476, EC 1.1.99.14). Catalysed by glycolate dehydrogenase FAD-linked subunit: R1T41_05420; glycolate dehydrogenase FAD-binding subunit: glcE; glycolate dehydrogenase iron-sulfur subunit: glcF.
Hydroxypyruvate <=> 2-Hydroxy-3-oxopropanoate (R01394, EC 5.3.1.22). Catalysed by hydroxypyruvate isomerase: R1T41_15505.
Glycine <=> L-Threonine. L-Threonine <=> Glycine + Acetaldehyde (R00751, EC 4.1.2.48). Catalysed by threonine aldolase: R1T41_11900, R1T41_11905.
Pyruvate <=> (S)-Lactate. (S)-Lactate + 2 Ferricytochrome c <=> Pyruvate + 2 Ferrocytochrome c + 2 H+ (R00196, EC 1.1.2.3). Catalysed by L-lactate dehydrogenase (cytochrome): R1T41_16385.
Acetate <=> Acetyl adenylate. ATP + Acetate <=> Diphosphate + Acetyl adenylate (R00316, EC 6.2.1.1). Catalysed by acetyl-CoA synthetase: R1T41_06400, acs.
Acetyl adenylate <=> Acetyl-CoA. Acetyl adenylate + CoA <=> AMP + Acetyl-CoA (R00236, EC 6.2.1.1). Catalysed by acetyl-CoA synthetase: R1T41_06400, acs.
Acetaldehyde <=> Acetate. Acetaldehyde + NAD+ + H2O <=> Acetate + NADH + H+ (R00710, EC 1.2.1.3). Catalysed by aldehyde dehydrogenase (NAD+): R1T41_04760, R1T41_04935, R1T41_18660.
Acetaldehyde <=> Acetate. Acetaldehyde + NADP+ + H2O <=> Acetate + NADPH + H+ (R00711, EC 1.2.1.-). Catalysed by aldehyde dehydrogenase: adh (R1T41_21645).
Methylphosphonate <=> alpha-D-Ribose 1-methylphosphonate 5-triphosphate. ATP + Methylphosphonate <=> alpha-D-Ribose 1-methylphosphonate 5-triphosphate + Adenine (R10185, EC 2.7.8.37). Catalysed by alpha-D-ribose 1-methylphosphonate 5-triphosphate synthase subunit PhnL: phnL (R1T41_09470); alpha-D-ribose 1-methylphosphonate 5-triphosphate synthase subunit PhnI: R1T41_09485; alpha-D-ribose 1-methylphosphonate 5-triphosphate synthase subunit PhnH: phnH (R1T41_09490); alpha-D-ribose 1-methylphosphonate 5-triphosphate synthase subunit PhnG: phnG (R1T41_09495).
alpha-D-Ribose 1-methylphosphonate 5-triphosphate <=> alpha-D-Ribose 1-methylphosphonate 5-phosphate. alpha-D-Ribose 1-methylphosphonate 5-triphosphate + H2O <=> alpha-D-Ribose 1-methylphosphonate 5-phosphate + Diphosphate (R10186, EC 3.6.1.63). Catalysed by alpha-D-ribose 1-methylphosphonate 5-triphosphate diphosphatase: R1T41_09465.
alpha-D-Ribose 1-methylphosphonate 5-phosphate <=> alpha-D-Ribose 1,2-cyclic phosphate 5-phosphate. alpha-D-Ribose 1-methylphosphonate 5-phosphate + S-Adenosyl-L-methionine + Reduced acceptor <=> alpha-D-Ribose 1,2-cyclic phosphate 5-phosphate + Methane + L-Methionine + 5'-Deoxyadenosine + Acceptor (R10204, EC 4.7.1.1). Catalysed by alpha-D-ribose 1-methylphosphonate 5-phosphate C-P lyase: R1T41_09480.
alpha-D-Ribose 1,2-cyclic phosphate 5-phosphate <=> D-Ribose 1,5-bisphosphate. alpha-D-Ribose 1,2-cyclic phosphate 5-phosphate + H2O <=> D-Ribose 1,5-bisphosphate (R10205, EC 3.1.4.55). Catalysed by phosphoribosyl 1,2-cyclic phosphate phosphodiesterase: R1T41_18365.
D-Ribose 1,5-bisphosphate <=> 5-Phospho-alpha-D-ribose 1-diphosphate. D-Ribose 1,5-bisphosphate + ATP <=> 5-Phospho-alpha-D-ribose 1-diphosphate + ADP (R06836, EC 2.7.4.23). Catalysed by ribose 1,5-bisphosphokinase: phnN (R1T41_09460).
Pyruvate <=> (R)-Lactate. (R)-Lactate + 2 Ferricytochrome c <=> Pyruvate + 2 Ferrocytochrome c + 2 H+ (R00197, EC 1.1.2.4). Catalysed by D-lactate dehydrogenase (cytochrome): R1T41_03070.
Acetyl phosphate <=> Acetate. Acetyl phosphate + H2O <=> Acetate + Orthophosphate (R00317, EC 3.6.1.7). Catalysed by acylphosphatase: R1T41_14820.
Pyruvate <=> Acetyl-CoA. Pyruvate + CoA + NAD+ <=> Acetyl-CoA + CO2 + NADH + H+ (R00209, EC 1.2.1.104). Catalysed by pyruvate dehydrogenase E1 component subunit alpha: pdhA (R1T41_18880); pyruvate dehydrogenase E1 component subunit beta: R1T41_18875; pyruvate dehydrogenase E1 component: R1T41_05715; dihydrolipoyl dehydrogenase: lpdA; pyruvate dehydrogenase E2 component (dihydrolipoyllysine-residue acetyltransferase): R1T41_18870.
Pyruvate <=> L-Cysteine. L-Cysteine + H2O <=> Hydrogen sulfide + Pyruvate + Ammonia (R00782, EC 4.4.1.13, 4.4.1.28). Catalysed by cysteine-S-conjugate beta-lyase: metC; L-cysteine desulfidase: R1T41_21385.
L-Cystine <=> Thiocysteine. L-Cystine + H2O <=> Pyruvate + Ammonia + Thiocysteine (R02408, EC 4.4.1.13). Catalysed by cysteine-S-conjugate beta-lyase: metC.
L-Cysteate <=> 3-Sulfopyruvate. L-Cysteate + 2-Oxoglutarate <=> 3-Sulfopyruvate + L-Glutamate (R02433, EC 2.6.1.1). Catalysed by aspartate aminotransferase: R1T41_03950.
Pyruvate <=> D-Alanine. D-Alanine + 2-Oxoglutarate <=> Pyruvate + D-Glutamate (R01148, EC 2.6.1.21). Catalysed by D-alanine transaminase: R1T41_13515.
D-Alanine <=> D-Alanyl-D-alanine. ATP + 2 D-Alanine <=> ADP + Orthophosphate + D-Alanyl-D-alanine (R01150, EC 6.3.2.4). Catalysed by D-alanine-D-alanine ligase: R1T41_03325.
Pyruvate <=> D-Alanine. D-Amino acid + Pyruvate <=> 2-Oxo acid + D-Alanine (R01344, EC 2.6.1.21). Catalysed by D-alanine transaminase: R1T41_13515.
Pyruvate <=> Mercaptopyruvate. Mercaptopyruvate + Thioredoxin <=> Hydrogen sulfide + Pyruvate + Thioredoxin disulfide (R03105, EC 2.8.1.2). Catalysed by thiosulfate/3-mercaptopyruvate sulfurtransferase: R1T41_13670, sseA (R1T41_16810).
3-Sulfinylpyruvate <=> 3-Sulfino-L-alanine. 3-Sulfino-L-alanine + 2-Oxoglutarate <=> 3-Sulfinylpyruvate + L-Glutamate (R02619, EC 2.6.1.1). Catalysed by aspartate aminotransferase: R1T41_03950.
L-Cysteine + [Enzyme]-cysteine <=> [Enzyme]-S-sulfanylcysteine. [Enzyme]-cysteine + L-Cysteine <=> [Enzyme]-S-sulfanylcysteine + L-Alanine (R07460, EC 2.8.1.7). Catalysed by cysteine desulfurase: R1T41_20760, R1T41_20765.
Mercaptopyruvate <=> L-Cysteine. L-Cysteine + 2-Oxoglutarate <=> Mercaptopyruvate + Glutamate (R00896, EC 2.6.1.1). Catalysed by aspartate aminotransferase: R1T41_03950.
Phosphoenolpyruvate <=> Pyruvate. Nucleoside triphosphate + Pyruvate <=> NDP + Phosphoenolpyruvate (R02320, EC 2.7.1.40). Catalysed by pyruvate kinase: pyk.
Oxaloacetate <=> L-Aspartate. L-Aspartate + H2O + Oxygen <=> Oxaloacetate + Ammonia + Hydrogen peroxide (R00357, EC 1.4.3.16). Catalysed by L-aspartate oxidase: nadB.
Glyoxylate <=> Glycolate. Glycolate + NAD+ <=> Glyoxylate + NADH + H+ (R00717, EC 1.1.1.26). Catalysed by glyoxylate reductase: R1T41_11395.
2-Oxoglutarate <=> Succinyl-CoA. 2-Oxoglutarate + CoA + NAD+ <=> Succinyl-CoA + CO2 + NADH + H+ (R08549, EC 1.2.1.105). Catalysed by 2-oxoglutarate dehydrogenase E1 component: R1T41_09690; dihydrolipoyl dehydrogenase: lpdA; 2-oxoglutarate dehydrogenase E2 component (dihydrolipoamide succinyltransferase): odhB.
D-Glutamate <=> D-Glutamine. D-Glutamine + H2O <=> D-Glutamate + Ammonia (R01579, EC 3.5.1.2). Catalysed by glutaminase: R1T41_16215; phosphoribosylformylglycinamidine synthase subunit PurQ / glutaminase: purQ.
2-Methylpropanoyl-CoA <=> 2-Methylprop-2-enoyl-CoA. 2-Methylpropanoyl-CoA + Acceptor <=> 2-Methylprop-2-enoyl-CoA + Reduced acceptor (R02661, EC 1.3.8.1, 1.3.8.7). Catalysed by butyryl-CoA dehydrogenase: R1T41_06055; acyl-CoA dehydrogenase: R1T41_01630.
2-Methylprop-2-enoyl-CoA <=> (S)-3-Hydroxyisobutyryl-CoA. 2-Methylprop-2-enoyl-CoA + H2O <=> (S)-3-Hydroxyisobutyryl-CoA (R04224, EC 4.2.1.17). Catalysed by enoyl-CoA hydratase: R1T41_08555.
(S)-3-Hydroxyisobutyrate <=> (S)-Methylmalonate semialdehyde. (S)-3-Hydroxyisobutyrate + NAD+ <=> (S)-Methylmalonate semialdehyde + NADH + H+ (R05066, EC 1.1.1.31). Catalysed by 3-hydroxyisobutyrate dehydrogenase: R1T41_04940, mmsB (R1T41_18600).
(S)-Methylmalonate semialdehyde <=> Propanoyl-CoA. (S)-Methylmalonate semialdehyde + CoA + NAD+ <=> Propanoyl-CoA + CO2 + NADH + H+ (R00935, EC 1.2.1.27). Catalysed by malonate-semialdehyde dehydrogenase (acetylating) / methylmalonate-semialdehyde dehydrogenase: R1T41_01475.
(S)-Methylmalonate semialdehyde <=> Methylmalonate. (S)-Methylmalonate semialdehyde + NAD+ + H2O <=> Methylmalonate + NADH + H+ (R03869, EC 1.2.1.3). Catalysed by aldehyde dehydrogenase (NAD+): R1T41_04760, R1T41_04935, R1T41_18660.
(S)-Methylmalonate semialdehyde <=> L-3-Aminoisobutanoate. L-Alanine + (S)-Methylmalonate semialdehyde <=> Pyruvate + L-3-Aminoisobutanoate (R04187, EC 2.6.1.18). Catalysed by beta-alanine--pyruvate transaminase: R1T41_01040.
D-Phenylalanine <=> Phenylpyruvate. D-Phenylalanine + H2O + Quinone <=> Phenylpyruvate + Ammonia + Hydroquinone (R01374, EC 1.4.5.1). Catalysed by D-amino-acid dehydrogenase: R1T41_19510.
Phenylpyruvate <=> 2-Hydroxyphenylacetate. Phenylpyruvate + Oxygen <=> 2-Hydroxyphenylacetate + CO2 (R01372, EC 1.13.11.27). Catalysed by 4-hydroxyphenylpyruvate dioxygenase: hppD.
D-Phenylalanine <=> Phenylpyruvate. D-Phenylalanine + 2-Oxoglutarate <=> Phenylpyruvate + D-Glutamate (R01582, EC 2.6.1.21). Catalysed by D-alanine transaminase: R1T41_13515.
3-Fumarylpyruvate <=> Fumarate + Pyruvate. 3-Fumarylpyruvate + H2O <=> Fumarate + Pyruvate (R01085, EC 3.7.1.20). Catalysed by fumarylpyruvate hydrolase: R1T41_11400.
L-Phenylalanine <=> 2-Phenylacetamide. L-Phenylalanine + Oxygen <=> 2-Phenylacetamide + CO2 (R00698, EC 1.11.1.21). Catalysed by catalase-peroxidase: katG (R1T41_09405).
L-Phenylalanine <=> L-Tyrosine. Tetrahydrobiopterin + L-Phenylalanine + Oxygen <=> Dihydrobiopterin + L-Tyrosine + H2O (R01795, EC 1.14.16.1). Catalysed by phenylalanine-4-hydroxylase: phhA (R1T41_05635).
Mandelonitrile <=> Prunasin. Prunasin + H2O <=> Mandelonitrile + D-Glucose (R02558, EC 3.2.1.21). Catalysed by beta-glucosidase: R1T41_07975.
Prunasin <=> Amygdalin. Prunasin + D-Glucose <=> Amygdalin + H2O (R02985, EC 3.2.1.21). Catalysed by beta-glucosidase: R1T41_07975.
Quercetin <=> Isoquercitrin. Isoquercitrin + H2O <=> Quercetin + beta-D-Glucose (R13065, EC 3.2.1.21). Catalysed by beta-glucosidase: R1T41_07975.
4-Coumaryl alcohol <=> p-Hydroxyphenyl lignin (R04007, EC 1.11.1.21). Catalysed by catalase-peroxidase: katG.
Coniferyl alcohol <=> Guaiacyl lignin (R02596, EC 1.11.1.21). Catalysed by catalase-peroxidase: katG.
Sinapyl alcohol <=> Syringyl lignin (R03919, EC 1.11.1.21). Catalysed by catalase-peroxidase: katG.
Itaconate <=> Itaconyl-CoA. ATP + Itaconate + CoA <=> ADP + Orthophosphate + Itaconyl-CoA (R02404, EC 6.2.1.5). Catalysed by succinyl-CoA synthetase alpha subunit: sucD; succinyl-CoA synthetase beta subunit: sucC.
Glycerone phosphate <=> Methylglyoxal. Glycerone phosphate <=> Methylglyoxal + Orthophosphate (R01016, EC 4.2.3.3). Catalysed by methylglyoxal synthase: R1T41_09670.
2-Deoxy-5-keto-D-gluconic acid 6-phosphate <=> 2-Deoxy-5-keto-D-gluconic acid. 2-Deoxy-5-keto-D-gluconic acid + ATP <=> 2-Deoxy-5-keto-D-gluconic acid 6-phosphate + ADP (R05661, EC 2.7.1.92). Catalysed by 5-dehydro-2-deoxygluconokinase: iolC (R1T41_01685).
D-Fructose 6-phosphate <=> D-Fructose 1,6-bisphosphate. Diphosphate + D-Fructose 6-phosphate <=> Orthophosphate + D-Fructose 1,6-bisphosphate (R00764, EC 2.7.1.90). Catalysed by ATP-dependent phosphofructokinase / diphosphate-dependent phosphofructokinase: R1T41_02155.
D-Ribulose 5-phosphate <=> D-Ribulose. ATP + D-Ribulose <=> ADP + D-Ribulose 5-phosphate (R01526, EC 2.7.1.47). Catalysed by D-ribulokinase: R1T41_01220.
GTP <=> GMP. GTP + H2O <=> GMP + Diphosphate (R00426, EC 3.6.1.9). Catalysed by nucleoside triphosphate diphosphatase: mazG.
GTP <=> Guanosine 3'-diphosphate 5'-triphosphate. ATP + GTP <=> AMP + Guanosine 3'-diphosphate 5'-triphosphate (R00429, EC 2.7.6.5). Catalysed by GTP diphosphokinase / guanosine-3',5'-bis(diphosphate) 3'-diphosphatase: R1T41_18775.
Guanosine 3'-diphosphate 5'-triphosphate <=> Guanosine 3',5'-bis(diphosphate). Guanosine 3'-diphosphate 5'-triphosphate + H2O <=> Guanosine 3',5'-bis(diphosphate) + Orthophosphate (R03409, EC 3.6.1.11, 3.6.1.40). Catalysed by exopolyphosphatase / guanosine-5'-triphosphate,3'-diphosphate pyrophosphatase: R1T41_14070, R1T41_15120.
Guanosine 3',5'-bis(diphosphate) <=> GDP. Guanosine 3',5'-bis(diphosphate) + H2O <=> GDP + Diphosphate (R00336, EC 3.1.7.2). Catalysed by GTP diphosphokinase / guanosine-3',5'-bis(diphosphate) 3'-diphosphatase: R1T41_18775.
GDP <=> GTP. GTP + Pyruvate <=> GDP + Phosphoenolpyruvate (R00430, EC 2.7.1.40). Catalysed by pyruvate kinase: pyk.
GTP <=> 3',5'-Cyclic GMP. GTP <=> 3',5'-Cyclic GMP + Diphosphate (R00434, EC 4.6.1.1). Catalysed by adenylate cyclase: R1T41_02080, R1T41_03890, R1T41_07890, R1T41_08460, R1T41_08950, R1T41_11625, R1T41_16950, R1T41_16955, R1T41_21595.
Guanine <=> GMP. GMP + Diphosphate <=> Guanine + 5-Phospho-alpha-D-ribose 1-diphosphate (R01229, EC 2.4.2.22, 2.4.2.8). Catalysed by hypoxanthine phosphoribosyltransferase: hpt (R1T41_20010); xanthine phosphoribosyltransferase: gpt (R1T41_09210).
Xanthine <=> Xanthosine 5'-phosphate. Xanthosine 5'-phosphate + Diphosphate <=> Xanthine + 5-Phospho-alpha-D-ribose 1-diphosphate (R02142, EC 2.4.2.22, 2.4.2.8). Catalysed by hypoxanthine phosphoribosyltransferase: hpt; xanthine phosphoribosyltransferase: gpt.
Xanthosine 5'-phosphate <=> Xanthosine. Xanthosine 5'-phosphate + H2O <=> Xanthosine + Orthophosphate (R02719, EC 3.1.3.5). Catalysed by 5'/3'-nucleotidase: surE; 5'-nucleotidase / UDP-sugar diphosphatase: R1T41_17605.
Xanthosine <=> Xanthine. Xanthosine + Orthophosphate <=> Xanthine + alpha-D-Ribose 1-phosphate (R02297, EC 2.4.2.1). Catalysed by purine-nucleoside phosphorylase: R1T41_17640.
dGTP <=> dGMP. dGTP + H2O <=> dGMP + Diphosphate (R01855, EC 3.6.1.-). Catalysed by XTP/dITP diphosphohydrolase: rdgB (R1T41_07355).
dGTP <=> Deoxyguanosine. dGTP + H2O <=> Deoxyguanosine + Triphosphate (R01856, EC 3.1.5.1). Catalysed by dGTPase: R1T41_11430, R1T41_11955.
Deoxyguanosine <=> dGMP. dGMP + H2O <=> Deoxyguanosine + Orthophosphate (R01968, EC 3.1.3.5, 3.1.3.89). Catalysed by 5'/3'-nucleotidase: surE; 5'-nucleotidase: R1T41_00110; 5'-nucleotidase / UDP-sugar diphosphatase: R1T41_17605.
Deoxyguanosine <=> Guanine. Deoxyguanosine + Orthophosphate <=> Guanine + 2-Deoxy-D-ribose 1-phosphate (R01969, EC 2.4.2.1). Catalysed by purine-nucleoside phosphorylase: R1T41_17640.
Dihydrofolate <=> Folate. Dihydrofolate + NAD+ <=> Folate + NADH + H+ (R02235, EC 1.5.1.3). Catalysed by dihydrofolate reductase: R1T41_13850.
Folate <=> Tetrahydrofolate. Tetrahydrofolate + 2 NAD+ <=> Folate + 2 NADH + 2 H+ (R00937, EC 1.5.1.3). Catalysed by dihydrofolate reductase: R1T41_13850.
Tetrahydrofolate <=> 10-Formyltetrahydrofolate. 10-Formyltetrahydrofolate + H2O <=> Formate + Tetrahydrofolate (R00944, EC 3.5.1.10). Catalysed by formyltetrahydrofolate deformylase: purU (R1T41_09245), purU (R1T41_21910).
Folinic acid <=> 5,10-Methenyltetrahydrofolate. ATP + Folinic acid + H+ <=> ADP + Orthophosphate + 5,10-Methenyltetrahydrofolate (R02301, EC 6.3.3.2). Catalysed by 5-formyltetrahydrofolate cyclo-ligase: R1T41_14050.
Tetrahydrofolate <=> 10-Formyltetrahydrofolate. L-Methionyl-tRNA + 10-Formyltetrahydrofolate <=> Tetrahydrofolate + N-Formylmethionyl-tRNA (R03940, EC 2.1.2.9). Catalysed by methionyl-tRNA formyltransferase: fmt (R1T41_08780).
Tetrahydrofolate <=> 5,10-Methenyltetrahydrofolate. 5'-Phosphoribosylglycinamide + 5,10-Methenyltetrahydrofolate + H2O <=> 5'-Phosphoribosyl-N-formylglycinamide + Tetrahydrofolate (R04326, EC 2.1.2.2). Catalysed by phosphoribosylglycinamide formyltransferase 1: purN.
Folate <=> Tetrahydrofolate. Tetrahydrofolate + 2 NADP+ <=> Folate + 2 NADPH + 2 H+ (R00940, EC 1.5.1.3). Catalysed by dihydrofolate reductase: R1T41_13850.
Dihydrofolate <=> Folate. Dihydrofolate + NADP+ <=> Folate + NADPH + H+ (R02236, EC 1.5.1.3). Catalysed by dihydrofolate reductase: R1T41_13850.
L-Methionine <=> Methanethiol. O-Acetyl-L-homoserine + Methanethiol <=> L-Methionine + Acetate (R00651, EC 2.5.1.49). Catalysed by O-acetylhomoserine (thiol)-lyase: R1T41_18615.
Thiosulfate <=> Sulfite. Thiosulfate + Cyanide ion <=> Sulfite + Thiocyanate (R01931, EC 2.8.1.1). Catalysed by thiosulfate/3-mercaptopyruvate sulfurtransferase: R1T41_13670, sseA.
AMP <=> Adenine. AMP + H2O <=> Adenine + D-Ribose 5-phosphate (R00182, EC 3.2.2.4). Catalysed by AMP nucleosidase: R1T41_11575.
Adenosine <=> Adenine. Adenosine + Orthophosphate <=> Adenine + alpha-D-Ribose 1-phosphate (R01561, EC 2.4.2.1). Catalysed by purine-nucleoside phosphorylase: R1T41_17640; purine-nucleoside/S-methyl-5'-thioadenosine phosphorylase / adenosine deaminase: pgeF.
AMP <=> Adenine. AMP + Diphosphate <=> Adenine + 5-Phospho-alpha-D-ribose 1-diphosphate (R00190, EC 2.4.2.7). Catalysed by adenine phosphoribosyltransferase: R1T41_16620.
ATP <=> AMP. ATP + H2O <=> AMP + Diphosphate (R00087, EC 3.6.1.9). Catalysed by nucleoside triphosphate diphosphatase: mazG.
ATP <=> 3',5'-Cyclic AMP. ATP <=> 3',5'-Cyclic AMP + Diphosphate (R00089, EC 4.6.1.1). Catalysed by adenylate cyclase: R1T41_02080, R1T41_03890, R1T41_07890, R1T41_08460, R1T41_08950, R1T41_11625, R1T41_16950, R1T41_16955, R1T41_21595.
3',5'-Cyclic AMP <=> AMP. 3',5'-Cyclic AMP + H2O <=> AMP (R00191, EC 3.1.4.53). Catalysed by 3',5'-cyclic-AMP phosphodiesterase: R1T41_02990, R1T41_16030.
dATP <=> dADP. dATP + Pyruvate <=> dADP + Phosphoenolpyruvate (R01138, EC 2.7.1.40). Catalysed by pyruvate kinase: pyk.
dADP <=> dAMP. ATP + dAMP <=> ADP + dADP (R01547, EC 2.7.4.3). Catalysed by adenylate kinase: R1T41_14690.
dAMP <=> Deoxyadenosine. dAMP + H2O <=> Deoxyadenosine + Orthophosphate (R02088, EC 3.1.3.5, 3.1.3.89). Catalysed by 5'/3'-nucleotidase: surE; 5'-nucleotidase: R1T41_00110; 5'-nucleotidase / UDP-sugar diphosphatase: R1T41_17605.
Deoxyadenosine <=> Deoxyinosine. Deoxyadenosine + H2O <=> Deoxyinosine + Ammonia (R02556, EC 3.5.4.4). Catalysed by adenosine deaminase: R1T41_20575.
Deoxyadenosine <=> Adenine. Deoxyadenosine + Orthophosphate <=> Adenine + 2-Deoxy-D-ribose 1-phosphate (R02557, EC 2.4.2.1). Catalysed by purine-nucleoside phosphorylase: R1T41_17640.
L-Methionine <=> Methanethiol. L-Methionine + H2O <=> Methanethiol + Ammonia + 2-Oxobutanoate (R00654, EC 4.4.1.11). Catalysed by methionine-gamma-lyase: R1T41_05725.
L-Methionine <=> L-Methionine S-oxide. L-Methionine + Thioredoxin disulfide + H2O <=> L-Methionine S-oxide + Thioredoxin (R02025, EC 1.8.4.14). Catalysed by L-methionine (R)-S-oxide reductase: R1T41_18220.
Cob(I)yrinate a,c diamide <=> Adenosyl cobyrinate a,c diamide. Cob(I)yrinate a,c diamide + ATP <=> Adenosyl cobyrinate a,c diamide + Triphosphate (R05220, EC 2.5.1.17). Catalysed by cob(I)alamin adenosyltransferase: R1T41_05205; cob(I)alamin adenosyltransferase: cobO.
1-(5'-Phosphoribosyl)-5-amino-4-imidazolecarboxamide <=> 5-Amino-4-imidazolecarboxyamide. 1-(5'-Phosphoribosyl)-5-amino-4-imidazolecarboxamide + Diphosphate <=> 5-Amino-4-imidazolecarboxyamide + 5-Phospho-alpha-D-ribose 1-diphosphate (R04378, EC 2.4.2.7). Catalysed by adenine phosphoribosyltransferase: R1T41_16620.
Hypoxanthine <=> Adenine. Adenine + H2O <=> Hypoxanthine + Ammonia (R01244, EC 3.5.4.2). Catalysed by adenine deaminase: ade (R1T41_07895), R1T41_10830.
